Nicotinate and nicotinamide metabolism in Thermovirga lienii DSM 17291
Subsystem of KBase model GCF_000233775.1, a genome-scale metabolic model of Thermovirga lienii DSM 17291. It holds 10 reactions and 7 genes.
The model file names no subsystems; reactions are grouped by the subsystem or pathway that their identifiers have in BiGG, VMH, KEGG or MetaCyc, so a group may be only a fragment of its pathway.

1. N-Ribosylnicotinamide:orthophosphate ribosyltransferase, EC 2.4.2.1
   Phosphate + N-Ribosylnicotinamide <-> H+ + Nicotinamide + Ribose 1-phosphate  (cytosol)
   Genes: TLIE_RS04565

2. Nicotinamide amidohydrolase, EC 3.5.1.19, 3.5.1.4
   H2O + Nicotinamide -> NH3 + Niacin  (cytosol)
   Genes: TLIE_RS01595 and TLIE_RS01375

3. Nicotinate D-ribonucleoside:orthophosphate ribosyltransferase, EC 2.4.2.1
   Phosphate + Nicotinate D-ribonucleoside <-> H+ + Niacin + Ribose 1-phosphate  (cytosol)
   Genes: TLIE_RS04565

4. Nicotinate D-ribonucleotide:diphosphate phosphoribosyltransferase, EC 2.4.2.11
   PPi + Nicotinate ribonucleotide <-> PRPP + Niacin  (cytosol)
   Genes: TLIE_RS02160

5. Nicotinate-nucleotide:pyrophosphate phosphoribosyltransferase (carboxylating), EC 2.4.2.19
   H+ + PRPP + Quinolinate -> CO2 + PPi + Nicotinate ribonucleotide  (cytosol)

6. ATP:nicotinamide-nucleotide adenylyltransferase, EC 2.7.7.1, 2.7.7.18
   ATP + Nicotinate ribonucleotide <-> PPi + Deamido-NAD  (cytosol)
   Genes: TLIE_RS05160

7. deamido-NAD+:ammonia ligase (AMP-forming), EC 6.3.1.5, 6.3.5.1
   ATP + NH3 + Deamido-NAD -> NAD + PPi + AMP + 2 H+  (cytosol)
   Genes: TLIE_RS05330

8. ATP:NAD+ 2'-phosphotransferase, EC 2.7.1.23
   ATP + NAD <-> NADP + ADP + H+  (cytosol)
   Genes: TLIE_RS05195

9. L-aspartate:oxygen oxidoreductase, EC 1.4.3.16
   O2 + L-Aspartate -> H2O2 + H+ + Iminoaspartate  (cytosol)

10. glycerone phosphate:iminosuccinate alkyltransferase (cyclizing), EC 2.5.1.72
   Glycerone-phosphate + Iminoaspartate -> 2 H2O + Phosphate + Quinolinate  (cytosol)